Thiamine metabolism in Sulfurimonas autotrophica (strain ATCC BAA-671 / DSM 16294 / JCM 11897 / OK10)
Subsystem of Path2Models BMID000000141804, a genome-scale metabolic model of Sulfurimonas autotrophica (strain ATCC BAA-671 / DSM 16294 / JCM 11897 / OK10). It holds 9 reactions and 12 genes.
The model assigns no subsystems; reactions are grouped by the KEGG pathway of their KEGG reaction, so a group may be only a fragment of its pathway. Arrows are two-way because the pipeline did not curate directions.

1. L-cysteine:[ThiI] sulfurtransferase (MNXR48815_i), EC 2.8.1.7
   L-cysteine zwitterion + [Enzyme]-cysteine ⇌ L-alanine zwitterion + [Enzyme]-S-sulfanylcysteine  (intracellular)
   Genes: Saut_2086

2. R07461 (MNXR17315_i)
   [Enzyme]-S-sulfanylcysteine + C15813 ⇌ C15814  (intracellular)
   Genes: Saut_1196

3. R03472 (MNXR15334_i)
   4-amino-5-hydroxymethyl-2-methylpyrimidine ⇌ 5-amino-1-(5-phosphonato-D-ribosyl)imidazol-3-ium  (intracellular)
   Genes: Saut_1524

4. 2-methyl-4-amino-5-hydroxymethylpyrimidine-diphosphate:4-methyl-5-(2-phosphoethyl)-thiazole 2-methyl-4-aminopyridine-5-methenyltransferase (MNXR55960_i), EC 2.5.1.3
   H(+) + 2-Methyl-4-amino-5-hydroxymethylpyrimidine diphosphate + 4-methyl-5-(2-phosphonatooxyethyl)thiazole(2-) ⇌ diphosphate(3-) + thiamine(1+) monophosphate(2-)  (intracellular)
   Genes: Saut_1052 or Saut_1347 or Saut_2133 or MetaCyc_GH0V_1085_MONOMER or MetaCyc_GH0V_1382_MONOMER

5. ATP:thiamin-phosphate phosphotransferase (MNXR55959_i), EC 2.7.4.16
   ATP + thiamine(1+) monophosphate(2-) ⇌ ADP + Thiamine diphosphate  (intracellular)
   Genes: Saut_1254 or MetaCyc_GH0V_1289_MONOMER

6. Thiamin diphosphate phosphohydrolase (MNXR55934_i), EC 3.6.1.15
   H2O + Thiamine diphosphate ⇌ H(+) + thiamine(1+) monophosphate(2-) + phosphate  (intracellular)
   Genes: Saut_1254

7. 1-Deoxy-D-xylulose-5-phosphate pyruvate-lyase (carboxylating) (MNXR1819_i), EC 2.2.1.7
   H(+) + pyruvate + D-glyceraldehyde 3-phosphate ⇌ CO(2) + 1-deoxy-D-xylulose 5-phosphate(2-)  (intracellular)
   Genes: Saut_1644 or MetaCyc_GH0V_1684_MONOMER

8. 2-(2-carboxy-4-methylthiazol-5-yl)ethyl phosphate isomerase (MNXR19154_i), EC 5.3.99.10
   2-(2-carboxy-4-methylthiazol-5-yl)ethyl phosphate ⇌ (R,Z)- 2-(2-carboxy-4-methylthiazol-5(2H)-ylidene)ethyl phosphate  (intracellular)

9. ATP:4-methyl-5-(2-hydroxyethyl)-thiazole 2-phosphotransferase (MNXR2946_i), EC 2.7.1.50
   H(+) + ADP + 4-methyl-5-(2-phosphonatooxyethyl)thiazole(2-) ⇌ ATP + 5-(2-hydroxyethyl)-4-methylthiazole  (intracellular)

Genes: Saut_1254, MetaCyc_GH0V_1289_MONOMER, Saut_1196, Saut_2086, Saut_1524, Saut_1052, Saut_1347, Saut_2133, MetaCyc_GH0V_1085_MONOMER, MetaCyc_GH0V_1382_MONOMER, Saut_1644, MetaCyc_GH0V_1684_MONOMER